One subsystem of filtered-Reactions.tbl (DriesClose/Validation-PaRMMoSaHN), a genome-scale metabolic model of an organism or community that the file does not name: 19 reactions and 2 genes.

1. Succinyl-CoA:acetyl-CoA C-acyltransferase, EC 2.3.1.9, 2.3.1.16
   CoA + 3-Oxoadipyl-CoA → Acetyl-CoA + Succinyl-CoA  (cytosol)
   Genes: MAHDIM_08525 or MAHDIM_10125
   KEGG R00829; MetaNetX MNXR94967

2. acetyl-CoA:propanoyl-CoA 2-C-acetyltransferase, EC 2.3.1.9, 2.3.1.16
   Acetyl-CoA + Propionyl-CoA ⇌ CoA + 2-Methylacetoacetyl-CoA  (cytosol)
   Genes: MAHDIM_08525 or MAHDIM_10125
   KEGG R00927; MetaNetX MNXR95195

3. butanoyl-CoA:acetyl-CoA C-butanoyltransferase, EC 2.3.1.9, 2.3.1.16
   Acetyl-CoA + Butyryl-CoA ⇌ CoA + 3-Oxohexanoyl-CoA  (cytosol)
   Genes: MAHDIM_08525 or MAHDIM_10125
   KEGG R01177; MetaNetX MNXR95196

4. Octanoyl-CoA:acetyl-CoA C-acyltransferase, EC 2.3.1.9, 2.3.1.16
   Acetyl-CoA + Octanoyl-CoA ⇌ CoA + 3-Oxodecanoyl-CoA  (cytosol)
   Genes: MAHDIM_08525 or MAHDIM_10125
   KEGG R03778; MetaNetX MNXR95198

5. myristoyl-CoA:acetylCoA C-myristoyltransferase, EC 2.3.1.9, 2.3.1.16
   Acetyl-CoA + Myristoyl-CoA ⇌ CoA + 3-Oxopalmitoyl-CoA  (cytosol)
   Genes: MAHDIM_08525 or MAHDIM_10125
   KEGG R03991; MetaNetX MNXR95203

6. Decanoyl-CoA:acetyl-CoA C-acyltransferase, EC 2.3.1.9, 2.3.1.16
   Acetyl-CoA + Decanoyl-CoA ⇌ CoA + 3-Oxododecanoyl-CoA  (cytosol)
   Genes: MAHDIM_08525 or MAHDIM_10125
   KEGG R04742; MetaNetX MNXR95200

7. Hexanoyl-CoA:acetyl-CoA C-acyltransferase, EC 2.3.1.9, 2.3.1.16
   Acetyl-CoA + Hexanoyl-CoA ⇌ CoA + 3-Oxooctanoyl-CoA  (cytosol)
   Genes: MAHDIM_08525 or MAHDIM_10125
   KEGG R04747; MetaNetX MNXR109092

8. rxn03796, EC 2.3.1.9, 2.3.1.16
   CoA + Benzoyl acetyl-CoA ⇌ H+ + Acetyl-CoA + Benzoyl-CoA  (cytosol)
   Genes: MAHDIM_08525 or MAHDIM_10125
   KEGG R05506; MetaNetX MNXR109642

9. Acyl-CoA:acetyl-CoA C-acyltransferase, EC 2.3.1.9, 2.3.1.16
   Acetyl-CoA + Acyl-CoA ⇌ CoA + 3-Oxoacyl-CoA  (cytosol)
   Genes: MAHDIM_08525 or MAHDIM_10125
   KEGG R00391; MetaNetX MNXR100928

10. Lauroyl-CoA:acetyl-CoA C-acyltransferase, EC 2.3.1.9, 2.3.1.16
   Acetyl-CoA + Lauroyl-CoA ⇌ CoA + 3-Oxotetradecanoyl-CoA  (cytosol)
   Genes: MAHDIM_08525 or MAHDIM_10125
   KEGG R03858; MetaNetX MNXR95201

11. rxn07681, EC 2.3.1.9, 2.3.1.16
   Acetyl-CoA + OPC6-CoA ⇌ CoA + 3-Oxo-OPC8-CoA  (cytosol)
   Genes: MAHDIM_08525 or MAHDIM_10125
   KEGG R07891; MetaNetX MNXR111474

12. rxn07685, EC 2.3.1.9, 2.3.1.16
   Acetyl-CoA + OPC4-CoA ⇌ CoA + 3-Oxo-OPC6-CoA  (cytosol)
   Genes: MAHDIM_08525 or MAHDIM_10125
   KEGG R07895; MetaNetX MNXR111478

13. rxn07689, EC 2.3.1.9, 2.3.1.16
   Acetyl-CoA + (+)-7-Isojasmonic acid CoA ⇌ CoA + 3-Oxo-OPC4-CoA  (cytosol)
   Genes: MAHDIM_08525 or MAHDIM_10125
   KEGG R07899; MetaNetX MNXR111482

14. rxn07727, EC 2.3.1.9, 2.3.1.16
   Acetyl-CoA + (4Z,7Z,10Z,13Z,16Z,19Z)-Docosahexaenoyl-CoA ⇌ CoA + (6Z,9Z,12Z,15Z,18Z,21Z)-3-Oxotetracosahexa-6,9,12,15,18,21-enoyl-CoA  (cytosol)
   Genes: MAHDIM_08525 or MAHDIM_10125
   KEGG R07937; MetaNetX MNXR111520

15. rxn07743, EC 2.3.1.9, 2.3.1.16
   Acetyl-CoA + (4Z,7Z,10Z,13Z,16Z)-Docosapentaenoyl-CoA ⇌ CoA + (6Z,9Z,12Z,15Z,18Z)-3-Oxotetracosapenta-6,9,12,15,18-enoyl-CoA  (cytosol)
   Genes: MAHDIM_08525 or MAHDIM_10125
   KEGG R07953; MetaNetX MNXR111536

16. 7-methyl-3-oxo-6-octenoyl-CoA:acetyl-CoA C-acyltransferase, EC 2.3.1.9, 2.3.1.16
   CoA + 7-Methyl-3-oxo-6-octenoyl-CoA ⇌ Acetyl-CoA + 5-Methylhex-4-enoyl-CoA  (cytosol)
   Genes: MAHDIM_08525 or MAHDIM_10125
   KEGG R08091; MetaNetX MNXR111670

17. 3-methylcrotonyl-CoA:acetyl-CoA C-acyltransferase, EC 2.3.1.9, 2.3.1.16
   CoA + 5-Methyl-3-oxo-4-hexenoyl-CoA ⇌ H+ + Acetyl-CoA + Dimethylacryloyl-CoA  (cytosol)
   Genes: MAHDIM_08525 or MAHDIM_10125
   KEGG R08095; MetaNetX MNXR111674

18. acetyl-CoA C-acyltransferase, putative / 3-ketoacyl-CoA thiolase, putative, EC 2.3.1.9, 2.3.1.16
   CoA + 3alpha,7alpha-Dihydroxy-5beta-24-oxocholestanoyl-CoA → Propionyl-CoA + Chenodeoxyglycocholoyl-CoA  (cytosol)
   Genes: MAHDIM_08525 or MAHDIM_10125

19. 3-ketoacyl-CoA thiolase, EC 2.3.1.9, 2.3.1.16
   CoA + 3-Oxostearoyl-CoA → H+ + Acetyl-CoA + Palmitoyl-CoA  (cytosol)
   Genes: MAHDIM_08525 or MAHDIM_10125

Genes: MAHDIM_08525, MAHDIM_10125

Subsystem: (4Z,7Z,10Z,13Z,16Z)-docosapentaenoate biosynthesis (6-desaturase)